# Carbon fixation pathways in prokaryotes - Rhodococcus sp. RDE2
KEGG pathway rhrd00720
Organism: Rhodococcus sp. RDE2 (Prokaryotes > Bacteria > Actinomycetota > Rhodococcus)
Derived from the reference map by orthology, which does not show that the pathway is active here.
Only part of this genome's gene assignments is listed here.
Class: Metabolism > Energy metabolism

Carbon fixation is an important pathway for autotrophs living in various environments. Plants and cyanobacteria fix CO2 as organic compounds using solar energy mainly by the reductive pentose phosphate cycle (also called Calvin cycle, Calvin-Benson cycle, or Calvin-Benson-Bassham cycle). There are, at least, five additional carbon fixation pathways known to exist in autotrophic bacteria and archaea, which differ in reducing compounds, energy source, and oxygen sensitivity of enzymes. (i) The reductive citric acid cycle (Arnon-Buchanan cycle) is found in microaerophiles and anaerobes, such as green sulfur bacteria. In one complete turn of this cycle, four molecules of CO2 are fixed by the enzymes that are sensitive to oxygen, resulting in the production of one molecule of oxaloacetate, which is itself an intermediate of the cycle. (ii) The reductive acetyl-CoA pathway (Wood-Ljungdahl pathway) is found in strictly anaerobic bacteria and archaea (Proteobacteria, Planctomycetes, Spirochaetes, and Euryarchaeota), some of which are methane-forming. A bifunctional enzyme, carbon monoxide dehydrogenase/acetyl-CoA synthase, catalyzes the reactions from CO2 to CO and from CO2 to a methyl group, and then to generate acetyl-CoA. (iii) The 3-hydroxypropionate bicycle is found in some green non-sulphur bacteria of the family Chloroflexaceae. In one complete turn of this bicycle, three molecules of bicarbonate are converted into one molecule of pyruvate. In addition, this bicycle provides the secondary benefit of useful intermediates for biosynthesis: acetyl-CoA, glyoxylate, and succinyl-CoA. (iv) The hydroxypropionate-hydroxybutyrate cycle is found in aerobic Crenarchaeota, Acidianus, Metallosphaera, and Sulfolobales. Some of the intermediates and the carboxylation reactions are the same as in the 3-hydroxypropionate bicycle. One complete turn of this cycle generates two molecules of acetyl-CoA, one of which is reutilized in the the cycle and the other is removed for cell material biosynthesis. (v) The dicarboxylate-hydroxybutyrate cycle was named after its intermediates: succinate (a kind of dicarboxylate) and hydroxybutyrate. This cycle has been found only in Ignicoccus hospitals, a strictly anaerobic hyperthermophilic archaea. Recent genome study suggests that this cycle may exist in Desulfurococcales (to which Ignicoccus belongs) and Thermoproteales (a taxon close to the origin of archaea). The first half of the cycle, from acetyl-CoA to succinate-CoA, corresponds to the reductive citric acid cycle and the latter half of the cycle, from succinate-CoA to two molecules of acetyl-CoA, corresponds to the hydroxypropionate-hydroxybutyrate cycle.

## Phosphate acetyltransferase-acetate kinase pathway, acetyl-CoA => acetate (module M00579, complete in this genome)
Step 1: Acetyl-CoA <=> Acetyl phosphate. Acetyl-CoA + Orthophosphate <=> CoA + Acetyl phosphate (R00230, EC 2.3.1.8). Catalysed by phosphate acetyltransferase: RDE2_38640.
Step 2: Acetyl phosphate <=> Acetate. ATP + Acetate <=> ADP + Acetyl phosphate (R00315, EC 2.7.2.1). Catalysed by acetate kinase: ackA (RDE2_38630).

## Reductive citrate cycle (Arnon-Buchanan cycle) (module M00173, partly present)
Step 1: Acetyl-CoA => Pyruvate. 2 Reduced ferredoxin + Acetyl-CoA + CO2 + 2 H+ <=> 2 Oxidized ferredoxin + Pyruvate + CoA (R01196, EC 1.2.7.11). Catalysed by 2-oxoglutarate/2-oxoacid ferredoxin oxidoreductase subunit alpha: RDE2_42980; 2-oxoglutarate/2-oxoacid ferredoxin oxidoreductase subunit beta: RDE2_42970.
Step 2: Pyruvate => Phosphoenolpyruvate. Reaction R00199 or R00206.
Step 3: Phosphoenolpyruvate => Oxaloacetate. Orthophosphate + Oxaloacetate <=> H2O + Phosphoenolpyruvate + CO2 (R00345, EC 4.1.1.31). Catalysed by phosphoenolpyruvate carboxylase: ppc (RDE2_22140).
* Alternative to steps 2-3: Pyruvate => Oxaloacetate. ATP + Pyruvate + HCO3- <=> ADP + Orthophosphate + Oxaloacetate (R00344, EC 6.4.1.1). Catalysed by pyruvate carboxylase: RDE2_18860.
Step 4: Oxaloacetate => (S)-Malate. Reaction R00342.
Step 5: (S)-Malate <=> Fumarate. (S)-Malate <=> Fumarate + H2O (R01082, EC 4.2.1.2). Catalysed by fumarate hydratase, class I: RDE2_12990; fumarate hydratase, class II: fumC (RDE2_12050).
Step 6: Fumarate <=> Succinate. Quinone + Succinate <=> Hydroquinone + Fumarate (R02164, EC 1.3.5.1). Catalysed by succinate dehydrogenase flavoprotein subunit: sdhA (RDE2_29370), RDE2_34250; succinate dehydrogenase iron-sulfur subunit: sdhB (RDE2_29360), RDE2_34260; succinate dehydrogenase membrane anchor subunit: RDE2_34240.
Step 7: Succinate => Succinyl-CoA. ATP + Succinate + CoA <=> ADP + Orthophosphate + Succinyl-CoA (R00405, EC 6.2.1.5). Catalysed by succinyl-CoA synthetase alpha subunit: sucD (RDE2_10470); succinyl-CoA synthetase beta subunit: sucC (RDE2_10460).
Step 8: Succinyl-CoA => 2-Oxoglutarate. 2 Reduced ferredoxin + Succinyl-CoA + CO2 + 2 H+ <=> 2 Oxidized ferredoxin + 2-Oxoglutarate + CoA (R01197, EC 1.2.7.11, 1.2.7.3). Catalysed by 2-oxoglutarate/2-oxoacid ferredoxin oxidoreductase subunit alpha: RDE2_42980; 2-oxoglutarate/2-oxoacid ferredoxin oxidoreductase subunit beta: RDE2_42970.
Step 9: 2-Oxoglutarate => Isocitrate. Isocitrate + NADP+ <=> 2-Oxoglutarate + CO2 + NADPH + H+ (R00267, EC 1.1.1.42). Catalysed by isocitrate dehydrogenase: icd2 (RDE2_23500), icd (RDE2_34340).
Step 10: Isocitrate => cis-Aconitate. Reaction R01900.
Step 11: cis-Aconitate => Citrate. Reaction R01325.
Step 12: Citrate => (3S)-Citryl-CoA. Reaction R01322.
Step 13: (3S)-Citryl-CoA => Oxaloacetate + Acetyl-CoA. Reaction R00354.

## Further reactions
* Acetyl-CoA => Malonyl-CoA. ATP + Acetyl-CoA + HCO3- <=> ADP + Orthophosphate + Malonyl-CoA (R00742, EC 6.4.1.2). Catalysed by acetyl-CoA carboxylase biotin carboxyl carrier protein: RDE2_33220.
* (R)-Methylmalonyl-CoA <=> Succinyl-CoA (R00833, EC 5.4.99.2). Catalysed by methylmalonyl-CoA mutase: RDE2_22780; methylmalonyl-CoA mutase, N-terminal domain: RDE2_44160; methylmalonyl-CoA mutase, C-terminal domain: RDE2_44150.
* 10-Formyltetrahydrofolate => 5,10-Methenyltetrahydrofolate. 5,10-Methenyltetrahydrofolate + H2O <=> 10-Formyltetrahydrofolate + H+ (R01655, EC 3.5.4.9). Catalysed by methylenetetrahydrofolate dehydrogenase (NADP+) / methenyltetrahydrofolate cyclohydrolase: folD (RDE2_34370).
* 5,10-Methenyltetrahydrofolate => 5,10-Methylenetetrahydrofolate. 5,10-Methylenetetrahydrofolate + NADP+ <=> 5,10-Methenyltetrahydrofolate + NADPH (R01220, EC 1.5.1.5). Catalysed by methylenetetrahydrofolate dehydrogenase (NADP+) / methenyltetrahydrofolate cyclohydrolase: folD.
* 5,10-Methylenetetrahydrofolate => 5-Methyltetrahydrofolate. 5-Methyltetrahydrofolate + NAD+ <=> 5,10-Methylenetetrahydrofolate + NADH + H+ (R07168, EC 1.5.1.54). Catalysed by methylenetetrahydrofolate reductase (NADH): RDE2_29930.
* Acetate => Acetyl-CoA. ATP + Acetate + CoA <=> AMP + Diphosphate + Acetyl-CoA (R00235, EC 6.2.1.1). Catalysed by acetyl-CoA synthetase: acsA (RDE2_03920), RDE2_19570.

## Modules complete in this genome
* Phosphate acetyltransferase-acetate kinase pathway, acetyl-CoA => acetate (M00579)
